Reactions with no subsystem in Limosilactobacillus panis DSM 6035 (part 1 of 2)
Subsystem of Lactobacillus panis DSM 6035 (Tjmoutinho/Lactobacillus), a genome-scale metabolic model of Limosilactobacillus panis DSM 6035. It holds 327 reactions and 215 genes.

reaction | equation | compartment | EC | gene rule | PMID
N-Acyl-L-aspartate amidohydrolase | H2O + N-Acyl-L-aspartate <=> L-Aspartate + Carboxylic acid | cytosol | 3.5.1.15 | 1423782_._4_._peg_._876 | -
aminopeptidase | H2O + gly-asp-L <=> Glycine + L-Aspartate | cytosol | 3.4.13.18 | 1423782_._4_._peg_._1551 or 1423782_._4_._peg_._805 | -
Gly-Phe aminopeptidase | H2O + Gly-Phe <=> Glycine + L-Phenylalanine | cytosol | 3.4.11.2 | 1423782_._4_._peg_._1551 or 1423782_._4_._peg_._805 | -
aminopeptidase | H2O + L-alanylglycine <=> Glycine + L-Alanine | cytosol | 3.4.13.18 | 1423782_._4_._peg_._1551 or 1423782_._4_._peg_._805 | -
Gly-Try aminopeptidase | H2O + Gly-Tyr <=> Glycine + L-Tyrosine | cytosol | 3.4.11.2 | 1423782_._4_._peg_._1551 or 1423782_._4_._peg_._805 | -
aminopeptidase | H2O + Gly-Gln <=> Glycine + L-Glutamine | cytosol | 3.4.13.18 | 1423782_._4_._peg_._1551 or 1423782_._4_._peg_._805 | -
Gly-Cys aminopeptidase | H2O + Gly-Cys <=> Glycine + L-Cysteine | cytosol | 3.4.11.2 | 1423782_._4_._peg_._1551 or 1423782_._4_._peg_._805 | -
methionyl aminopeptidase | H2O + gly-glu-L <=> L-Glutamate + Glycine | cytosol | - | 1423782_._4_._peg_._1551 or 1423782_._4_._peg_._805 | -
10-Formyltetrahydrofolate:L-glutamate ligase (ADP-forming) | ATP + L-Glutamate + 10-Formyltetrahydrofolate => ADP + Phosphate + H+ + 10-Formyl-THF-L-glutamate | cytosol | 6.3.2.12, 6.3.2.17 | 1423782_._4_._peg_._304 and 1423782_._4_._peg_._304 | -
methionyl aminopeptidase | H2O + ala-L-glu-L <=> L-Glutamate + L-Alanine | cytosol | - | 1423782_._4_._peg_._1551 or 1423782_._4_._peg_._805 | -
4-Hydroxy-L-glutamate:2-oxoglutarate aminotransferase | 2-Oxoglutarate + 4-Hydroxy-L-glutamate <=> L-Glutamate + 4-Hydroxy-2-oxoglutarate | cytosol | 2.6.1.23 | 1423782_._4_._peg_._1846 or 1423782_._4_._peg_._1847 or 1423782_._4_._peg_._23 | -
ATP:L-glutamate 1-phosphotransferase | ATP + L-Glutamate + H+ <=> ADP + L-Glutamyl 1-phosphate | cytosol | 2.7.2.13 | 1423782_._4_._peg_._1354 | -
GramPositiveBiomass auto biomass | 41.2914 ATP + 0.00793966 NAD + 0.00793966 NADP + 0.00793966 CoA + 0.00793966 FAD + 0.00793966 Pyridoxal phosphate + 0.00793966 S-Adenosyl-L-methionine + 0.261005 L-Glutamate + 0.00793966 Heme + 0.00793966 Mn2+ + 0.409331 Glycine + 0.00793966 Zn2+ + 0.267561 L-Alanine + 0.0424026 GTP + 0.323695 L-Lysine + 0.148326 L-Aspartate + 0.00793966 GSH + 0.00793966 Sulfate + 0.193398 L-Arginine + 0.0261242 CTP + 0.261005 L-Glutamine + 0.216753 L-Serine + 0.00793966 TPP + 0.00793966 Cu2+ + 0.113498 L-Methionine + 0.0282247 UTP + 0.00793966 Ca2+ + 0.0544956 L-Tryptophan + 0.176189 L-Phenylalanine + 41.257 H+ + 0.11104 L-Tyrosine + 0.056954 L-Cysteine + 0.00793966 Tetrahydrofolate + 0.00793966 Cl- + 0.34746 L-Leucine + 0.0139556 dATP + 0.00793966 Putrescine + 0.0819482 L-Histidine + 0.161028 L-Proline + 0.148326 L-Asparagine + 0.00793966 Co2+ + 0.307716 L-Valine + 0.186842 L-Threonine + 0.00793966 Calomide + 0.00793966 10-Formyltetrahydrofolate + 0.00793966 K+ + 0.00793966 Riboflavin + 0.0129183 dGTP + 0.00793966 Mg + 0.00793966 Spermidine + 0.270429 L-Isoleucine + 0.00793966 5-Methyltetrahydrofolate + 0.0129183 dCTP + 0.0139556 TTP + 0.00793966 Siroheme + 0.00180606 Bactoprenyl diphosphate + 0.00793966 Fe2+ + 0.00793966 fe3 + 0.00180606 tcam + 0.00793966 ACP + 0.00793966 2-Demethylmenaquinone 8 + 0.00793966 Menaquinone 8 + 0.00858713 phosphatidylethanolamine dioctadecanoyl + 0.00858713 Phosphatidylglycerol dioctadecanoyl + 0.00793966 Ubiquinone-8 + 0.00180606 Peptidoglycan polymer (n subunits) + 0.00180606 glycerol teichoic acid (n=45), linked, unsubstituted + 0.00180606 glycerol teichoic acid (n=45), linked, D-ala substituted + 0.00180606 glycerol teichoic acid (n=45), linked, glucose substituted + 0.00858713 Diisoheptadecanoylphosphatidylethanolamine + 0.00858713 Dianteisoheptadecanoylphosphatidylethanolamine + 0.00858713 Diisoheptadecanoylphosphatidylglycerol + 0.00858713 Dianteisoheptadecanoylphosphatidylglycerol + 0.00180606 Stearoyllipoteichoic acid (n=24), linked, unsubstituted + 0.00180606 Isoheptadecanoyllipoteichoic acid (n=24), linked, unsubstituted + 0.00180606 Anteisoheptadecanoyllipoteichoic acid (n=24), linked, unsubstituted + 0.00180606 Stearoyllipoteichoic acid (n=24), linked, glucose substituted + 0.00180606 Isoheptadecanoyllipoteichoic acid (n=24), linked, glucose substituted + 0.00180606 Anteisoheptadecanoyllipoteichoic acid (n=24), linked, glucose substituted + 0.00180606 Stearoyllipoteichoic acid (n=24), linked, N-acetyl-D-glucosamine + 0.00180606 Isoheptadecanoyllipoteichoic acid (n=24), linked, N-acetyl-D-glucosamine + 0.00180606 Anteisoheptadecanoyllipoteichoic acid (n=24), linked, N-acetyl-D-glucosamine + 0.00180606 Stearoyllipoteichoic acid (n=24), linked, D-alanine substituted + 0.00180606 Isoheptadecanoyllipoteichoic acid (n=24), linked, D-alanine substituted + 0.00180606 Anteisoheptadecanoyllipoteichoic acid (n=24), linked, D-alanine substituted + 0.00858713 Stearoylcardiolipin (B. subtilis) + 0.00858713 Isoheptadecanoylcardiolipin (B. subtilis) + 0.00858713 Anteisoheptadecanoylcardiolipin (B. subtilis) + Protein biosynthesis + DNA replication + RNA transcription => 45.354 H2O + 41.257 ADP + 41.2491 Phosphate + 0.184894 PPi + 0.00793966 Dimethylbenzimidazole + 0.00793966 Cobinamide + Biomass + 0.00793966 apo-ACP + 0.00722423 Peptidoglycan polymer (n-1 subunits) | cytosol | - | - | -
Peptidoglycan subunit synthesis | Undecaprenyl-diphospho-N-acetylmuramoyl--N-acetylglucosamine-L-ala-D-glu-meso-2-6-diaminopimeloyl-D-ala-D-ala + Peptidoglycan polymer (n-1 subunits) <=> Bactoprenyl diphosphate + Peptidoglycan polymer (n subunits) | cytosol | - | 1423782_._4_._peg_._670 or 1423782_._4_._peg_._828 | -
Teichoic acid (D-alanine substituted) export | Prenol-45n teichoic acid-alanine substituted + Peptidoglycan polymer (n-1 subunits) => H+ + Undecaprenylphosphate + glycerol teichoic acid (n=45), linked, D-ala substituted | cytosol | 3.6.3.40 | - | -
Teichoic acid (glucose substituted) export | Prenol-45n teichoic acid-glucose substituted + Peptidoglycan polymer (n-1 subunits) => H+ + Undecaprenylphosphate + glycerol teichoic acid (n=45), linked, glucose substituted | cytosol | 3.6.3.40 | - | -
Teichoic acid (unsubstituted) export | Prenol-45n teichoic acid + Peptidoglycan polymer (n-1 subunits) => H+ + Undecaprenylphosphate + glycerol teichoic acid (n=45), linked, unsubstituted | cytosol | 3.6.3.40 | - | -
methionyl aminopeptidase | H2O + ala-L-Thr-L <=> L-Alanine + L-Threonine | cytosol | - | 1423782_._4_._peg_._1551 or 1423782_._4_._peg_._805 | -
aminopeptidase | H2O + Ala-Gln <=> L-Alanine + L-Glutamine | cytosol | 3.4.13.18 | 1423782_._4_._peg_._1551 or 1423782_._4_._peg_._805 | -
aminopeptidase | H2O + ala-L-asp-L <=> L-Alanine + L-Aspartate | cytosol | 3.4.13.18 | 1423782_._4_._peg_._1551 or 1423782_._4_._peg_._805 | -
aminopeptidase | H2O + Ala-His <=> L-Alanine + L-Histidine | cytosol | 3.4.13.18 | 1423782_._4_._peg_._1551 or 1423782_._4_._peg_._805 | -
methionyl aminopeptidase | H2O + H+ + met-L-ala-L <=> L-Alanine + L-Methionine | cytosol | - | 1423782_._4_._peg_._1551 or 1423782_._4_._peg_._805 | -
aminopeptidase | H2O + Gly-Met <=> Glycine + L-Methionine | cytosol | 3.4.13.18 | 1423782_._4_._peg_._1551 or 1423782_._4_._peg_._805 | -
Gly-Leu aminopeptidase | H2O + Gly-Leu <=> Glycine + L-Leucine | cytosol | 3.4.11.2 | 1423782_._4_._peg_._1551 or 1423782_._4_._peg_._805 | -
Glycodeoxycholate amidohydrolase | H2O + Glycodeoxycholate <=> Glycine + Deoxycholate | cytosol | 3.5.1.24 | 1423782_._4_._peg_._1640 | -
methionyl aminopeptidase | H2O + gly-asn-L <=> Glycine + L-Asparagine | cytosol | - | 1423782_._4_._peg_._1551 or 1423782_._4_._peg_._805 | -
Taurodeoxycholate amidohydrolase | H2O + Taurodeoxycholate <=> Taurine + Deoxycholate | cytosol | 3.5.1.24 | 1423782_._4_._peg_._1640 | -
thiazole phosphate synthesis | ATP + L-Tyrosine + L-Cysteine + 1-deoxy-D-xylulose5-phosphate => H2O + CO2 + PPi + AMP + L-Alanine + 2 H+ + 4-Methyl-5--2-phosphoethyl-thiazole + 4-Hydroxy-benzylalcohol | cytosol | - | 1423782_._4_._peg_._1516 | -
O-Succinyl-L-homoserine succinate-lyase (adding cysteine) | Succinate + H+ + Cystathionine <=> L-Cysteine + O-Succinyl-L-homoserine | cytosol | 2.5.1.48 | 1423782_._4_._peg_._1837 | -
O-Acylcarnitine acylhydrolase | H2O + O-Acylcarnitine <=> Carboxylic acid + H+ + Carnitine | cytosol | 3.1.1.28 | 1423782_._4_._peg_._1492 | -
Acyl-CoA hydrolase | H2O + Acyl-CoA <=> CoA + Carboxylic acid + 2 H+ | cytosol | 3.1.2.18, 3.1.2.19, 3.1.2.20 | 1423782_._4_._peg_._858 | -
rxn07056 | H2O + Amide <=> NH3 + Carboxylic acid | cytosol | 3.5.1.1, 3.5.1.12, 3.5.1.19 | 1423782_._4_._peg_._1080 or 1423782_._4_._peg_._746 | -
palmitoyl-lipoteichoic acid synthesis (n=24), linked, glucose substituted | 24 UDP-glucose + Palmitoyllipoteichoic acid (n=24), linked, unsubstituted <=> 24 UDP + Palmitoyllipoteichoic acid (n=24), linked, glucose substituted | cytosol | 2.4.1.52 | 1423782_._4_._peg_._1813 or 1423782_._4_._peg_._1814 or 1423782_._4_._peg_._755 or 1423782_._4_._peg_._756 | -
[Acyl-carrier-protein] acetyltransferase | CoA + Myristoyl-ACP <=> Myristoyl-CoA + ACP | cytosol | - | 1423782_._4_._peg_._1966 | -
stearyl-ACP:[acyl-carrier-protein] transferase | CoA + H+ + Octodecanoyl-ACP <=> strcoa + ACP | cytosol | 2.3.1.3 | 1423782_._4_._peg_._1966 | -
13-methyl-tetra-decanoyl-ACP:[acyl-carrier-protein] transferase | CoA + 2 H+ + 13-methyl-tetra-decanoyl-ACP <=> fa3coa + ACP | cytosol | 2.3.1.0 | 1423782_._4_._peg_._1966 | -
2-methylbutanoyl-CoA:[acyl-carrier-protein] transferase | 2-Methylbutyryl-CoA + ACP <=> CoA + H+ + 2-methylbutyryl-ACP | cytosol | 2.3.1.0 | 1423782_._4_._peg_._1966 | -
4-methyl-3-oxo-hexanoyl-ACP:malonyl-[acyl-carrier-protein] C-acyltransferase (decarboxylating) | Malonyl-acyl-carrierprotein- + 2-methylbutyryl-ACP => CO2 + ACP + 4-methyl-3-oxo-hexanoyl-ACP | cytosol | 2.3.1.0 | 1423782_._4_._peg_._1964 and 1423782_._4_._peg_._1968 | -
2-methylpropionyl-CoA:[acyl-carrier-protein] transferase | Isobutyryl-CoA + ACP <=> CoA + H+ + isobutyryl-ACP | cytosol | 2.3.1.0 | 1423782_._4_._peg_._1966 | -
2-methylpropionyl-ACP:malonyl-[acyl-carrier-protein] C-acyltransferase (decarboxylating) | Malonyl-acyl-carrierprotein- + isobutyryl-ACP => CO2 + ACP + 4-methyl-3-oxo-pentanoyl-ACP | cytosol | 2.3.1.0 | 1423782_._4_._peg_._1964 and 1423782_._4_._peg_._1968 | -
14-methyl-hexa-decanoyl-ACP:[acyl-carrier-protein] transferase | CoA + 2 H+ + 14-methyl-hexa-decanoyl-ACP <=> fa12coa + ACP | cytosol | 2.3.1.0 | 1423782_._4_._peg_._1966 | -
anteisoheptadecanoyl-glycerol-3-phosphate O-acyltransferase | Glycerol-3-phosphate + fa12coa => CoA + 1-anteisoheptadecanoyl-sn-glycerol 3-phosphate | cytosol | 2.3.1.15 | - | -
anteisoheptadecanoyl-1-acylglycerol-3-phosphate O-acyltransferase | fa12coa + 1-anteisoheptadecanoyl-sn-glycerol 3-phosphate => CoA + H+ + 1,2-dianteisoheptadecanoyl-sn-glycerol 3-phosphate | cytosol | 2.3.1.51 | - | -
anteisoheptadecanoyl-Diacylglycerol kinase | ATP + 1,2-Dianteisoheptadecanoyl-sn-glycerol <=> ADP + 1,2-dianteisoheptadecanoyl-sn-glycerol 3-phosphate | cytosol | 2.7.1.107 | 1423782_._4_._peg_._1201 | -
anteisoheptadecanoyl-phosphatidate cytidylyltransferase | CTP + 1,2-dianteisoheptadecanoyl-sn-glycerol 3-phosphate <=> PPi + H+ + CDP-1,2-dianteisoheptadecanoylglycerol | cytosol | 2.7.7.41 | 1423782_._4_._peg_._1066 | -
anteisoheptadecanoyl-CDPdiacylglycerol:sn-glycerol-3-phosphate 3-phosphatidyltransferase | Glycerol-3-phosphate + CDP-1,2-dianteisoheptadecanoylglycerol <=> CMP + Dianteisoheptadecanoylphosphatidylglycerophosphate | cytosol | 2.7.8.5 | 1423782_._4_._peg_._293 | -
anteisoheptadecanoyl-Phosphatidylglycerophosphate phosphohydrolase | H2O + Dianteisoheptadecanoylphosphatidylglycerophosphate => Phosphate + H+ + Dianteisoheptadecanoylphosphatidylglycerol | cytosol | 3.1.3.27 | - | -
anteisoheptadecanoyl-cardiolipin synthase | 2 Dianteisoheptadecanoylphosphatidylglycerol => Glycerol + Anteisoheptadecanoylcardiolipin (B. subtilis) | cytosol | - | - | -
Glycerophosphodiester phosphodiesterase (Glycerophosphoglycerol) | H2O + Glycerophosphoglycerol <=> H+ + Glycerol-3-phosphate + Glycerol | cytosol | 3.1.4.46 | 1423782_._4_._peg_._1864 | -
isopentadecanoyl-CDPdiacylglycerol:sn-glycerol-3-phosphate 3-phosphatidyltransferase | Glycerol-3-phosphate + CDP-1,2-diisopentadecanoylglycerol <=> CMP + Diisopentadecanoylphosphatidylglycerophosphate | cytosol | 2.7.8.5 | 1423782_._4_._peg_._293 | -
Lysophospholipase L2 (2-acylglycerophosphotidate, n-C12:0) | H2O + 2-dodecanoyl-sn-glycerol 3-phosphate <=> 2 H+ + Glycerol-3-phosphate + ddca | cytosol | 3.1.1.5 | 1423782_._4_._peg_._451 | -
Lysophospholipase L1 (2-acylglycerophosphotidate, n-C12:0) (periplasm) | H2O + 1-dodecanoyl-sn-glycerol 3-phosphate <=> H+ + Glycerol-3-phosphate + ddca | cytosol | 3.1.1.5 | 1423782_._4_._peg_._451 | -
Lysophospholipase L2 (2-acylglycerophosphotidate, n-C18:1) | H2O + 2-octadec-11-enoyl-sn-glycerol 3-phosphate <=> 2 H+ + Glycerol-3-phosphate + octadecenoate | cytosol | 3.1.1.5 | 1423782_._4_._peg_._451 | -
Lysophospholipase L1 (2-acylglycerophosphotidate, n-C18:1) (periplasm) | H2O + 1-octadec-11-enoyl-sn-glycerol 3-phosphate <=> 2 H+ + Glycerol-3-phosphate + octadecenoate | cytosol | 3.1.1.5 | 1423782_._4_._peg_._451 | -
anteisopentadecanoyl-CDPdiacylglycerol:sn-glycerol-3-phosphate 3-phosphatidyltransferase | Glycerol-3-phosphate + CDP-1,2-dianteisopentadecanoylglycerol <=> CMP + Dianteisopentadecanoylphosphatidylglycerophosphate | cytosol | 2.7.8.5 | 1423782_._4_._peg_._293 | -
Lysophospholipase L1 (2-acylglycerophosphotidate, n-C16:0) (periplasm) | H2O + 1-hexadecanoyl-sn-glycerol 3-phosphate <=> 2 H+ + Glycerol-3-phosphate + Palmitate | cytosol | 3.1.1.5 | 1423782_._4_._peg_._451 | -
Phosphatidylglycerol synthase (n-C16:0) | Glycerol-3-phosphate + CDP-1,2-dihexadecanoylglycerol <=> CMP + Phosphatidylglycerophosphate dihexadecanoyl | cytosol | 2.7.8.5 | 1423782_._4_._peg_._293 | -
Phosphatidylglycerol synthase (n-C18:1) | Glycerol-3-phosphate + CDP-1,2-dioctadec-11-enoylglycerol <=> CMP + Phosphatidylglycerophosphate dioctadec-11-enoyl | cytosol | 2.7.8.5 | 1423782_._4_._peg_._293 | -
Lysophospholipase L2 (2-acylglycerophosphotidate, n-C18:0) | H2O + 2-octadecanoyl-sn-glycerol 3-phosphate <=> 2 H+ + Glycerol-3-phosphate + ocdca | cytosol | 3.1.1.5 | 1423782_._4_._peg_._451 | -
Lysophospholipase L1 (2-acylglycerophosphotidate, n-C18:0) (periplasm) | H2O + 1-octadecanoyl-sn-glycerol 3-phosphate <=> H+ + Glycerol-3-phosphate + ocdca | cytosol | 3.1.1.5 | 1423782_._4_._peg_._451 | -
isohexadecanoyl-CDPdiacylglycerol:sn-glycerol-3-phosphate 3-phosphatidyltransferase | Glycerol-3-phosphate + CDP-1,2-diisohexadecanoylglycerol <=> CMP + Diisohexadecanoylphosphatidylglycerophosphate | cytosol | 2.7.8.5 | 1423782_._4_._peg_._293 | -
Lysophospholipase L2 (2-acylglycerophosphotidate, n-C16:1) | H2O + 2-hexadec-9-enoyl-sn-glycerol 3-phosphate <=> 2 H+ + Glycerol-3-phosphate + hexadecenoate | cytosol | 3.1.1.5 | 1423782_._4_._peg_._451 | -
Phosphatidylglycerol synthase (n-C18:0) | Glycerol-3-phosphate + CDP-1,2-dioctadecanoylglycerol <=> CMP + Phosphatidylglycerophosphate dioctadecanoyl | cytosol | 2.7.8.5 | 1423782_._4_._peg_._293 | -
Lysophospholipase L2 (2-acylglycerophosphotidate, n-C16:0) | H2O + 2-hexadecanoyl-sn-glycerol 3-phosphate <=> 2 H+ + Glycerol-3-phosphate + Palmitate | cytosol | 3.1.1.5 | 1423782_._4_._peg_._451 | -
Phosphatidylglycerol synthase (n-C14:1) | Glycerol-3-phosphate + CDP-1,2-ditetradec-7-enoylglycerol <=> CMP + Phosphatidylglycerophosphate ditetradec-7-enoyl | cytosol | 2.7.8.5 | 1423782_._4_._peg_._293 | -
Lysophospholipase L2 (2-acylglycerophosphotidate, n-C14:0) | H2O + 2-tetradecanoyl-sn-glycerol 3-phosphate <=> 2 H+ + Glycerol-3-phosphate + Myristic acid | cytosol | 3.1.1.5 | 1423782_._4_._peg_._451 | -
Phosphatidylglycerol synthase (n-C14:0) | Glycerol-3-phosphate + CDP-1,2-ditetradecanoylglycerol <=> CMP + Phosphatidylglycerophosphate ditetradecanoyl | cytosol | 2.7.8.5 | 1423782_._4_._peg_._293 | -
isoheptadecanoyl-CDPdiacylglycerol:sn-glycerol-3-phosphate 3-phosphatidyltransferase | Glycerol-3-phosphate + CDP-1,2-diisoheptadecanoylglycerol <=> CMP + Diisoheptadecanoylphosphatidylglycerophosphate | cytosol | 2.7.8.5 | 1423782_._4_._peg_._293 | -
isoheptadecanoyl-Phosphatidylglycerophosphate phosphohydrolase | H2O + Diisoheptadecanoylphosphatidylglycerophosphate => Phosphate + H+ + Diisoheptadecanoylphosphatidylglycerol | cytosol | 3.1.3.27 | - | -
isoheptadecanoyl-cardiolipin synthase | 2 Diisoheptadecanoylphosphatidylglycerol => Glycerol + Isoheptadecanoylcardiolipin (B. subtilis) | cytosol | - | - | -
Lysophospholipase L1 (2-acylglycerophosphotidate, n-C16:1) (periplasm) | H2O + 1-hexadec-9-enoyl-sn-glycerol 3-phosphate <=> 2 H+ + Glycerol-3-phosphate + hexadecenoate | cytosol | 3.1.1.5 | 1423782_._4_._peg_._451 | -
isotetradecanoyl-CDPdiacylglycerol:sn-glycerol-3-phosphate 3-phosphatidyltransferase | Glycerol-3-phosphate + CDP-1,2-diisotetradecanoylglycerol <=> CMP + Diisotetradecanoylphosphatidylglycerophosphate | cytosol | 2.7.8.5 | 1423782_._4_._peg_._293 | -
Lysophospholipase L1 (2-acylglycerophosphotidate, n-C14:0) (periplasm) | H2O + 1-tetradecanoyl-sn-glycerol 3-phosphate <=> H+ + Glycerol-3-phosphate + Myristic acid | cytosol | 3.1.1.5 | 1423782_._4_._peg_._451 | -
Phosphatidylglycerol synthase (n-C12:0) | Glycerol-3-phosphate + CDP-1,2-didodecanoylglycerol <=> CMP + Phosphatidylglycerophosphate didodecanoyl | cytosol | 2.7.8.5 | 1423782_._4_._peg_._293 | -
Phosphatidylglycerol synthase (n-C16:1) | Glycerol-3-phosphate + CDP-1,2-dihexadec-9-enoylglycerol <=> CMP + Phosphatidylglycerophosphate dihexadec-9-enoyl | cytosol | 2.7.8.5 | 1423782_._4_._peg_._293 | -
isoheptadecanoyl-glycerol-3-phosphate O-acyltransferase | Glycerol-3-phosphate + fa11coa => CoA + 1-isoheptadecanoyl-sn-glycerol 3-phosphate | cytosol | 2.3.1.15 | - | -
isoheptadecanoyl-1-acylglycerol-3-phosphate O-acyltransferase | fa11coa + 1-isoheptadecanoyl-sn-glycerol 3-phosphate => CoA + H+ + 1,2-diisoheptadecanoyl-sn-glycerol 3-phosphate | cytosol | 2.3.1.51 | - | -
isoheptadecanoyl-Diacylglycerol kinase | ATP + 1,2-Diisoheptadecanoyl-sn-glycerol <=> ADP + 1,2-diisoheptadecanoyl-sn-glycerol 3-phosphate | cytosol | 2.7.1.107 | 1423782_._4_._peg_._1201 | -
isoheptadecanoyl-phosphatidate cytidylyltransferase | CTP + 1,2-diisoheptadecanoyl-sn-glycerol 3-phosphate <=> PPi + H+ + CDP-1,2-diisoheptadecanoylglycerol | cytosol | 2.7.7.41 | 1423782_._4_._peg_._1066 | -
isoheptadecanoyl-CDPdiacylglycerol-serine O-phosphatidyltransferase | L-Serine + CDP-1,2-diisoheptadecanoylglycerol => CMP + 2 H+ + Diisoheptadecanoylphosphatidylserine | cytosol | 2.7.8.8 | - | -
isoheptadecanoyl-phosphatidylserine decarboxylase | 2 H+ + Diisoheptadecanoylphosphatidylserine => CO2 + Diisoheptadecanoylphosphatidylethanolamine | cytosol | 4.1.1.65 | - | -
Lysophospholipase L2 (2-acylglycerophosphoethanolamine, n-C14:0) | H2O + 2-Acyl-sn-glycero-3-phosphoethanolamine tetradecanoyl <=> H+ + Glycerophosphoethanolamine + Myristic acid | cytosol | 3.1.1.5 | 1423782_._4_._peg_._451 | -
Lysophospholipase L1 (2-acylglycerophosphoethanolamine, n-C16:1) (periplasm) | H2O + 1-Acyl-sn-glycero-3-phosphoethanolamine hexadec-9-enoyl <=> H+ + Glycerophosphoethanolamine + hexadecenoate | cytosol | 3.1.1.5 | 1423782_._4_._peg_._451 | -
Lysophospholipase L2 (2-acylglycerophosphoethanolamine, n-C12:0) | H2O + 2-Acyl-sn-glycero-3-phosphoethanolamine dodecanoyl <=> H+ + Glycerophosphoethanolamine + ddca | cytosol | 3.1.1.5 | 1423782_._4_._peg_._451 | -
Lysophospholipase L1 (2-acylglycerophosphoethanolamine, n-C18:1) (periplasm) | H2O + L-2-Lysophosphatidylethanolamine <=> H+ + Glycerophosphoethanolamine + octadecenoate | cytosol | 3.1.1.5 | 1423782_._4_._peg_._451 | -
Lysophospholipase L2 (2-acylglycerophosphoethanolamine, n-C16:0) | H2O + 2-Acyl-sn-glycero-3-phosphoethanolamine (n-C16:0) <=> H+ + Palmitate + Glycerophosphoethanolamine | cytosol | 3.1.1.5 | 1423782_._4_._peg_._451 | -
Lysophospholipase L1 (2-acylglycerophosphoglycerol, n-C16:0) (periplasm) | H2O + 1-Acyl-sn-glycero-3-phosphoglycerol hexadecanoyl <=> H+ + Palmitate + Glycerophosphoglycerol | cytosol | 3.1.1.5 | 1423782_._4_._peg_._451 | -
Lysophospholipase L2 (2-acylglycerophosphoglycerol, n-C16:0) | H2O + 2-Acyl-sn-glycero-3-phosphoglycerol hexadecanoyl <=> H+ + Palmitate + Glycerophosphoglycerol | cytosol | 3.1.1.5 | 1423782_._4_._peg_._451 | -
Lysophospholipase L1 (2-acylglycerophosphoethanolamine, n-C16:0) (periplasm) | H2O + 1-Acyl-sn-glycero-3-phosphoethanolamine hexadecanoyl <=> H+ + Palmitate + Glycerophosphoethanolamine | cytosol | 3.1.1.5 | 1423782_._4_._peg_._451 | -
Lysophospholipase L2 (2-acylglycerophosphoethanolamine, n-C18:1) | H2O + 2-Acyl-sn-glycero-3-phosphoethanolamine octadec-11-enoyl <=> H+ + Glycerophosphoethanolamine + octadecenoate | cytosol | 3.1.1.5 | 1423782_._4_._peg_._451 | -
Lysophospholipase L2 (2-acylglycerophosphoethanolamine, n-C18:0) | H2O + 2-Acyl-sn-glycero-3-phosphoethanolamine (n-C18:0) <=> H+ + Glycerophosphoethanolamine + ocdca | cytosol | 3.1.1.5 | 1423782_._4_._peg_._451 | -
Lysophospholipase L1 (2-acylglycerophosphoethanolamine, n-C14:0) (periplasm) | H2O + 1-Acyl-sn-glycero-3-phosphoethanolamine tetradecanoyl <=> H+ + Glycerophosphoethanolamine + Myristic acid | cytosol | 3.1.1.5 | 1423782_._4_._peg_._451 | -
Lysophospholipase L1 (2-acylglycerophosphoethanolamine, n-C12:0) (periplasm) | H2O + 1-Acyl-sn-glycero-3-phosphoethanolamine dodecanoyl <=> H+ + Glycerophosphoethanolamine + ddca | cytosol | 3.1.1.5 | 1423782_._4_._peg_._451 | -
Lysophospholipase L1 (2-acylglycerophosphoethanolamine, n-C14:1) (periplasm) | H2O + 1-Acyl-sn-glycero-3-phosphoethanolamine tetradec-7-enoyl <=> H+ + Glycerophosphoethanolamine + tetradecenoate | cytosol | 3.1.1.5 | 1423782_._4_._peg_._451 | -
Lysophospholipase L2 (2-acylglycerophosphoethanolamine, n-C16:1) | H2O + 2-Acyl-sn-glycero-3-phosphoethanolamine hexadec-9-enoyl <=> H+ + Glycerophosphoethanolamine + hexadecenoate | cytosol | 3.1.1.5 | 1423782_._4_._peg_._451 | -
Lysophospholipase L1 (2-acylglycerophosphoglycerol, n-C16:1) (periplasm) | H2O + 1-Acyl-sn-glycero-3-phosphoglycerol hexadec-9-enoyl <=> H+ + Glycerophosphoglycerol + hexadecenoate | cytosol | 3.1.1.5 | 1423782_._4_._peg_._451 | -
Lysophospholipase L2 (2-acylglycerophosphoglycerol, n-C12:0) | H2O + 2-Acyl-sn-glycero-3-phosphoglycerol dodecanoyl <=> H+ + ddca + Glycerophosphoglycerol | cytosol | 3.1.1.5 | 1423782_._4_._peg_._451 | -
Lysophospholipase L1 (2-acylglycerophosphoglycerol, n-C12:0) (periplasm) | H2O + 1-Acyl-sn-glycero-3-phosphoglycerol dodecanoyl <=> H+ + ddca + Glycerophosphoglycerol | cytosol | 3.1.1.5 | 1423782_._4_._peg_._451 | -
Lysophospholipase L1 (2-acylglycerophosphoglycerol, n-C18:0) (periplasm) | H2O + 1-Acyl-sn-glycero-3-phosphoglycerol octadecanoyl <=> H+ + ocdca + Glycerophosphoglycerol | cytosol | 3.1.1.5 | 1423782_._4_._peg_._451 | -
Lysophospholipase L2 (2-acylglycerophosphoglycerol, n-C18:0) | H2O + 2-Acyl-sn-glycero-3-phosphoglycerol octadecanoyl <=> H+ + ocdca + Glycerophosphoglycerol | cytosol | 3.1.1.5 | 1423782_._4_._peg_._451 | -
Phospholipase A1 (phosphatidylethanolamine, n-C18:0) (periplasm) | H+ + ocdca + 2-Acyl-sn-glycero-3-phosphoethanolamine (n-C18:0) => H2O + phosphatidylethanolamine dioctadecanoyl | cytosol | 3.1.1.32 | - | -
Phospholipase A2 (phosphatidylglycerol, n-C18:0) (periplasm) | H+ + ocdca + 1-Acyl-sn-glycero-3-phosphoglycerol octadecanoyl => H2O + Phosphatidylglycerol dioctadecanoyl | cytosol | 3.1.1.4 | - | -
stearoyl-cardiolipin synthase | 2 Phosphatidylglycerol dioctadecanoyl => Glycerol + Stearoylcardiolipin (B. subtilis) | cytosol | - | - | -
Phospholipase A1 (phosphatidate, n-C18:0) (periplasm) | H+ + ocdca + 2-octadecanoyl-sn-glycerol 3-phosphate => H2O + 1,2-dioctadecanoyl-sn-glycerol 3-phosphate | cytosol | 3.1.1.32 | - | -
CDP-diacylglycerol synthetase (n-C18:0) | CTP + 1,2-dioctadecanoyl-sn-glycerol 3-phosphate <=> PPi + H+ + CDP-1,2-dioctadecanoylglycerol | cytosol | 2.7.7.41 | 1423782_._4_._peg_._1066 | -
diacylglycerol kinase (n-C18:0) | ATP + 1,2-Diacyl-sn-glycerol dioctadecanoyl <=> ADP + 1,2-dioctadecanoyl-sn-glycerol 3-phosphate | cytosol | 2.7.1.107 | 1423782_._4_._peg_._1201 | -
Lysophospholipase L1 (2-acylglycerophosphoglycerol, n-C14:1) (periplasm) | H2O + 1-Acyl-sn-glycero-3-phosphoglycerol tetradec-7-enoyl <=> H+ + Glycerophosphoglycerol + tetradecenoate | cytosol | 3.1.1.5 | 1423782_._4_._peg_._451 | -
Lysophospholipase L2 (2-acylglycerophosphoglycerol, n-C14:0) | H2O + 2-Acyl-sn-glycero-3-phosphoglycerol tetradecanoyl <=> H+ + Glycerophosphoglycerol + Myristic acid | cytosol | 3.1.1.5 | 1423782_._4_._peg_._451 | -
Lysophospholipase L2 (2-acylglycerophosphoglycerol, n-C18:1) | H2O + 2-Acyl-sn-glycero-3-phosphoglycerol octadec-11-enoyl <=> H+ + Glycerophosphoglycerol + octadecenoate | cytosol | 3.1.1.5 | 1423782_._4_._peg_._451 | -
Lysophospholipase L1 (2-acylglycerophosphoglycerol, n-C14:0) (periplasm) | H2O + 1-Acyl-sn-glycero-3-phosphoglycerol tetradecanoyl <=> H+ + Glycerophosphoglycerol + Myristic acid | cytosol | 3.1.1.5 | 1423782_._4_._peg_._451 | -
Lysophospholipase L1 (2-acylglycerophosphoglycerol, n-C18:1) (periplasm) | H2O + 1-Acyl-sn-glycero-3-phosphoglycerol octadec-11-enoyl <=> H+ + Glycerophosphoglycerol + octadecenoate | cytosol | 3.1.1.5 | 1423782_._4_._peg_._451 | -
Lysophospholipase L2 (2-acylglycerophosphoglycerol, n-C16:1) | H2O + 2-Acyl-sn-glycero-3-phosphoglycerol hexadec-9-enoyl <=> H+ + Glycerophosphoglycerol + hexadecenoate | cytosol | 3.1.1.5 | 1423782_._4_._peg_._451 | -
anteisoheptadecanoyl-CDPdiacylglycerol-serine O-phosphatidyltransferase | L-Serine + CDP-1,2-dianteisoheptadecanoylglycerol => CMP + 2 H+ + Dianteisoheptadecanoylphosphatidylserine | cytosol | 2.7.8.8 | - | -
anteisoheptadecanoyl-phosphatidylserine decarboxylase | 2 H+ + Dianteisoheptadecanoylphosphatidylserine => CO2 + Dianteisoheptadecanoylphosphatidylethanolamine | cytosol | 4.1.1.65 | - | -
12-methyl-tetra-decanoyl-ACP:[acyl-carrier-protein] transferase | CoA + 2 H+ + 12-methyl-tetra-decanoyl-ACP <=> fa4coa + ACP | cytosol | 2.3.1.0 | 1423782_._4_._peg_._1966 | -
12-methyl-tridecanoyl-ACP:[acyl-carrier-protein] transferase | CoA + 2 H+ + 12-methyl-tridecanoyl-ACP <=> fa1coa + ACP | cytosol | 2.3.1.0 | 1423782_._4_._peg_._1966 | -
15-methyl-hexa-decanoyl-ACP:[acyl-carrier-protein] transferase | CoA + 2 H+ + 15-methyl-hexa-decanoyl-ACP <=> fa11coa + ACP | cytosol | 2.3.1.0 | 1423782_._4_._peg_._1966 | -
14-methyl-pentadecanoyl-ACP:[acyl-carrier-protein] transferase | CoA + 2 H+ + 14-methyl-pentadecanoyl-ACP <=> fa6coa + ACP | cytosol | 2.3.1.0 | 1423782_._4_._peg_._1966 | -
3-methylbutanoyl-CoA:[acyl-carrier-protein] transferase | Isovaleryl-CoA + ACP <=> CoA + H+ + isovaleryl-ACP | cytosol | 2.3.1.0 | 1423782_._4_._peg_._1966 | -
3-methylbutanoyl-ACP:malonyl-[acyl-carrier-protein] C-acyltransferase (decarboxylating) | Malonyl-acyl-carrierprotein- + isovaleryl-ACP => CO2 + ACP + 5-methyl-3-oxo-hexanoyl-ACP | cytosol | 2.3.1.0 | 1423782_._4_._peg_._1964 and 1423782_._4_._peg_._1968 | -
5-methyl-3-oxo-hexanoyl-ACP:NADP+ oxidoreductase | NADPH + H+ + 5-methyl-3-oxo-hexanoyl-ACP => NADP + 5-methyl-3-hydroxy-hexanoyl-ACP | cytosol | 1.1.1.0 | - | -
5-methyl-3-hydroxy-hexanoyl-ACP hydro-lyase | 5-methyl-3-hydroxy-hexanoyl-ACP => H2O + 5-methyl-trans-hex-2-enoyl-ACP | cytosol | 4.2.1.0 | - | -
5-methyl-trans-hex-2-enoyl-ACP:NAD+ oxidoreductase (A-specific) | NADH + H+ + 5-methyl-trans-hex-2-enoyl-ACP => NAD + 5-methyl-hexanoyl-ACP | cytosol | 1.3.1.0 | 1423782_._4_._peg_._1974 | -
5-methyl-hexanoyl-ACP:malonyl-[acyl-carrier-protein] C-acyltransferase (decarboxylating) | Malonyl-acyl-carrierprotein- + 5-methyl-hexanoyl-ACP => CO2 + ACP + 7-methyl-3-oxo-octanoyl-ACP | cytosol | 2.3.1.0 | 1423782_._4_._peg_._1964 and 1423782_._4_._peg_._1968 | -
7-methyl-3-oxo-octanoyl-ACP:NADP+ oxidoreductase | NADPH + H+ + 7-methyl-3-oxo-octanoyl-ACP => NADP + 7-methyl-3-hydroxy-octanoyl-ACP | cytosol | 1.1.1.0 | - | -
7-methyl-3-hydroxy-octanoyl-ACP hydro-lyase | 7-methyl-3-hydroxy-octanoyl-ACP => H2O + 7-methyl-trans-oct-2-enoyl-ACP | cytosol | 4.2.1.0 | - | -
7-methyl-trans-oct-2-enoyl-ACP:NAD+ oxidoreductase (A-specific) | NADH + H+ + 7-methyl-trans-oct-2-enoyl-ACP => NAD + 7-methyl-octanoyl-ACP | cytosol | 1.3.1.0 | 1423782_._4_._peg_._1974 | -
7-methyl-octanoyl-ACP:malonyl-[acyl-carrier-protein] C-acyltransferase (decarboxylating) | Malonyl-acyl-carrierprotein- + 7-methyl-octanoyl-ACP => CO2 + ACP + 9-methyl-3-oxo-decanoyl-ACP | cytosol | 2.3.1.0 | 1423782_._4_._peg_._1964 and 1423782_._4_._peg_._1968 | -
9-methyl-3-oxo-decanoyl-ACP:NADP+ oxidoreductase | NADPH + H+ + 9-methyl-3-oxo-decanoyl-ACP => NADP + 9-methyl-3-hydroxy-decanoyl-ACP | cytosol | 1.1.1.0 | - | -
9-methyl-3-hydroxy-decanoyl-ACP hydro-lyase | 9-methyl-3-hydroxy-decanoyl-ACP => H2O + 9-methyl-trans-dec-2-enoyl-ACP | cytosol | 4.2.1.0 | - | -
9-methyl-trans-dec-2-enoyl-ACP:NAD+ oxidoreductase (A-specific) | NADH + H+ + 9-methyl-trans-dec-2-enoyl-ACP => NAD + 9-methyl-decanoyl-ACP | cytosol | 1.3.1.0 | 1423782_._4_._peg_._1974 | -
9-methyl-decanoyl-ACP:malonyl-[acyl-carrier-protein] C-acyltransferase (decarboxylating) | Malonyl-acyl-carrierprotein- + 9-methyl-decanoyl-ACP => CO2 + ACP + 11-methyl-3-oxo-dodecanoyl-ACP | cytosol | 2.3.1.0 | 1423782_._4_._peg_._1964 and 1423782_._4_._peg_._1968 | -
11-methyl-3-oxo-dodecanoyl-ACP:NADP+ oxidoreductase | NADPH + H+ + 11-methyl-3-oxo-dodecanoyl-ACP => NADP + 11-methyl-3-hydroxy-dodecanoyl-ACP | cytosol | 1.1.1.0 | - | -
11-methyl-3-hydroxy-dodecanoyl-ACP hydro-lyase | 11-methyl-3-hydroxy-dodecanoyl-ACP => H2O + 11-methyl-trans-dodec-2-enoyl-ACP | cytosol | 4.2.1.0 | - | -
11-methyl-trans-dodec-2-enoyl-ACP:NAD+ oxidoreductase (A-specific) | NADH + H+ + 11-methyl-trans-dodec-2-enoyl-ACP => NAD + 11-methyl-dodecanoyl-ACP | cytosol | 1.3.1.0 | 1423782_._4_._peg_._1974 | -
11-methyl-dodecanoyl-ACP:malonyl-[acyl-carrier-protein] C-acyltransferase (decarboxylating) | Malonyl-acyl-carrierprotein- + 11-methyl-dodecanoyl-ACP => CO2 + ACP + 13-methyl-3-oxo-tetra-decanoyl-ACP | cytosol | 2.3.1.0 | 1423782_._4_._peg_._1964 and 1423782_._4_._peg_._1968 | -
13-methyl-3-oxo-tetra-decanoyl-ACP:NADP+ oxidoreductase | NADPH + H+ + 13-methyl-3-oxo-tetra-decanoyl-ACP => NADP + 13-methyl-3-hydroxy-tetra-decanoyl-ACP | cytosol | 1.1.1.0 | - | -
13-methyl-3-hydroxy-tetra-decanoyl-ACP hydro-lyase | 13-methyl-3-hydroxy-tetra-decanoyl-ACP => H2O + 13-methyl-trans-tetra-dec-2-enoyl-ACP | cytosol | 4.2.1.0 | - | -
13-methyl-trans-tetra-dec-2-enoyl-ACP:NAD+ oxidoreductase (A-specific) | NADH + H+ + 13-methyl-trans-tetra-dec-2-enoyl-ACP => NAD + 13-methyl-tetra-decanoyl-ACP | cytosol | 1.3.1.0 | 1423782_._4_._peg_._1974 | -
13-methyl-tetra-decanoyl-ACP:malonyl-[acyl-carrier-protein] C-acyltransferase (decarboxylating) | Malonyl-acyl-carrierprotein- + 13-methyl-tetra-decanoyl-ACP => CO2 + ACP + 15-methyl-3-oxo-hexa-decanoyl-ACP | cytosol | 2.3.1.0 | 1423782_._4_._peg_._1964 and 1423782_._4_._peg_._1968 | -
15-methyl-3-oxo-hexa-decanoyl-ACP:NADP+ oxidoreductase | NADPH + H+ + 15-methyl-3-oxo-hexa-decanoyl-ACP => NADP + 15-methyl-3-hydroxy-hexa-decanoyl-ACP | cytosol | 1.1.1.0 | - | -
15-methyl-3-hydroxy-hexa-decanoyl-ACP hydro-lyase | 15-methyl-3-hydroxy-hexa-decanoyl-ACP => H2O + 15-methyl-trans-hexa-dec-2-enoyl-ACP | cytosol | 4.2.1.0 | - | -
15-methyl-trans-hexa-dec-2-enoyl-ACP:NAD+ oxidoreductase (A-specific) | NADH + H+ + 15-methyl-trans-hexa-dec-2-enoyl-ACP => NAD + 15-methyl-hexa-decanoyl-ACP | cytosol | 1.3.1.0 | 1423782_._4_._peg_._1974 | -
4-methyl-3-oxo-hexanoyl-ACP:NADP+ oxidoreductase | NADPH + H+ + 4-methyl-3-oxo-hexanoyl-ACP => NADP + 4-methyl-3-hydroxy-hexanoyl-ACP | cytosol | 1.1.1.0 | - | -
4-methyl-3-hydroxy-hexanoyl-ACP hydro-lyase | 4-methyl-3-hydroxy-hexanoyl-ACP => H2O + 4-methyl-trans-hex-2-enoyl-ACP | cytosol | 4.2.1.0 | - | -
4-methyl-trans-hex-2-enoyl-ACP:NAD+ oxidoreductase (A-specific) | NADH + H+ + 4-methyl-trans-hex-2-enoyl-ACP => NAD + 4-methyl-hexanoyl-ACP | cytosol | 1.3.1.0 | 1423782_._4_._peg_._1974 | -
4-methyl-hexanoyl-ACP:malonyl-[acyl-carrier-protein] C-acyltransferase (decarboxylating) | Malonyl-acyl-carrierprotein- + 4-methyl-hexanoyl-ACP => CO2 + ACP + 6-methyl-3-oxo-octanoyl-ACP | cytosol | 2.3.1.0 | 1423782_._4_._peg_._1964 and 1423782_._4_._peg_._1968 | -
6-methyl-3-oxo-octanoyl-ACP:NADP+ oxidoreductase | NADPH + H+ + 6-methyl-3-oxo-octanoyl-ACP => NADP + 6-methyl-3-hydroxy-octanoyl-ACP | cytosol | 1.1.1.0 | - | -
6-methyl-3-hydroxy-octanoyl-ACP hydro-lyase | 6-methyl-3-hydroxy-octanoyl-ACP => H2O + 6-methyl-trans-oct-2-enoyl-ACP | cytosol | 4.2.1.0 | - | -
6-methyl-trans-oct-2-enoyl-ACP:NAD+ oxidoreductase (A-specific) | NADH + H+ + 6-methyl-trans-oct-2-enoyl-ACP => NAD + 6-methyl-octanoyl-ACP | cytosol | 1.3.1.0 | 1423782_._4_._peg_._1974 | -
6-methyl-octanoyl-ACP:malonyl-[acyl-carrier-protein] C-acyltransferase (decarboxylating) | Malonyl-acyl-carrierprotein- + 6-methyl-octanoyl-ACP => CO2 + ACP + 8-methyl-3-oxo-decanoyl-ACP | cytosol | 2.3.1.0 | 1423782_._4_._peg_._1964 and 1423782_._4_._peg_._1968 | -
8-methyl-3-oxo-decanoyl-ACP:NADP+ oxidoreductase | NADPH + H+ + 8-methyl-3-oxo-decanoyl-ACP => NADP + 8-methyl-3-hydroxy-decanoyl-ACP | cytosol | 1.1.1.0 | - | -
8-methyl-3-hydroxy-decanoyl-ACP hydro-lyase | 8-methyl-3-hydroxy-decanoyl-ACP => H2O + 8-methyl-trans-dec-2-enoyl-ACP | cytosol | 4.2.1.0 | - | -
8-methyl-trans-dec-2-enoyl-ACP:NAD+ oxidoreductase (A-specific) | NADH + H+ + 8-methyl-trans-dec-2-enoyl-ACP => NAD + 8-methyl-decanoyl-ACP | cytosol | 1.3.1.0 | 1423782_._4_._peg_._1974 | -
8-methyl-decanoyl-ACP:malonyl-[acyl-carrier-protein] C-acyltransferase (decarboxylating) | Malonyl-acyl-carrierprotein- + 8-methyl-decanoyl-ACP => CO2 + ACP + 10-methyl-3-oxo-dodecanoyl-ACP | cytosol | 2.3.1.0 | 1423782_._4_._peg_._1964 and 1423782_._4_._peg_._1968 | -
10-methyl-3-oxo-dodecanoyl-ACP:NADP+ oxidoreductase | NADPH + H+ + 10-methyl-3-oxo-dodecanoyl-ACP => NADP + 10-methyl-3-hydroxy-dodecanoyl-ACP | cytosol | 1.1.1.0 | - | -
10-methyl-3-hydroxy-dodecanoyl-ACP hydro-lyase | 10-methyl-3-hydroxy-dodecanoyl-ACP => H2O + 10-methyl-trans-dodec-2-enoyl-ACP | cytosol | 4.2.1.0 | - | -
10-methyl-trans-dodec-2-enoyl-ACP:NAD+ oxidoreductase (A-specific) | NADH + H+ + 10-methyl-trans-dodec-2-enoyl-ACP => NAD + 10-methyl-dodecanoyl-ACP | cytosol | 1.3.1.0 | 1423782_._4_._peg_._1974 | -
10-methyl-dodecanoyl-ACP:malonyl-[acyl-carrier-protein] C-acyltransferase (decarboxylating) | Malonyl-acyl-carrierprotein- + 10-methyl-dodecanoyl-ACP => CO2 + ACP + 12-methyl-3-oxo-tetra-decanoyl-ACP | cytosol | 2.3.1.0 | 1423782_._4_._peg_._1964 and 1423782_._4_._peg_._1968 | -
12-methyl-3-oxo-tetra-decanoyl-ACP:NADP+ oxidoreductase | NADPH + H+ + 12-methyl-3-oxo-tetra-decanoyl-ACP => NADP + 12-methyl-3-hydroxy-tetra-decanoyl-ACP | cytosol | 1.1.1.0 | - | -
12-methyl-3-hydroxy-tetra-decanoyl-ACP hydro-lyase | 12-methyl-3-hydroxy-tetra-decanoyl-ACP => H2O + 12-methyl-trans-tetra-dec-2-enoyl-ACP | cytosol | 4.2.1.0 | - | -
12-methyl-trans-tetra-dec-2-enoyl-ACP:NAD+ oxidoreductase (A-specific) | NADH + H+ + 12-methyl-trans-tetra-dec-2-enoyl-ACP => NAD + 12-methyl-tetra-decanoyl-ACP | cytosol | 1.3.1.0 | 1423782_._4_._peg_._1974 | -
12-methyl-tetra-decanoyl-ACP:malonyl-[acyl-carrier-protein] C-acyltransferase (decarboxylating) | Malonyl-acyl-carrierprotein- + 12-methyl-tetra-decanoyl-ACP => CO2 + ACP + 14-methyl-3-oxo-hexa-decanoyl-ACP | cytosol | 2.3.1.0 | 1423782_._4_._peg_._1964 and 1423782_._4_._peg_._1968 | -
14-methyl-3-oxo-hexa-decanoyl-ACP:NADP+ oxidoreductase | NADPH + H+ + 14-methyl-3-oxo-hexa-decanoyl-ACP => NADP + 14-methyl-3-hydroxy-hexa-decanoyl-ACP | cytosol | 1.1.1.0 | - | -
14-methyl-3-hydroxy-hexa-decanoyl-ACP hydro-lyase | 14-methyl-3-hydroxy-hexa-decanoyl-ACP => H2O + 14-methyl-trans-hexa-dec-2-enoyl-ACP | cytosol | 4.2.1.0 | - | -